Cardiolipin Biosynthesis CL(22:6(4Z,7Z,10Z,13Z,16Z,19Z)/18:0/18:2(9Z,12Z)/22:5(7Z,10Z,13Z,16Z,19Z)) (SMP0239313)

Organism: Homo sapiens
Category: Metabolite Pathway / Metabolic

Summary:
Cardiolipin (CL) is an important component of the inner mitochondrial membrane where it constitutes about 20% of the total lipid composition. It is essential for the optimal function of numerous enzymes that are involved in mitochondrial energy metabolism (Wikipedia). Cardiolipin biosynthesis occurs mainly in the mitochondria, but there also exists an alternative synthesis route for CDP-diacylglycerol that takes place in the endoplasmic reticulum. This second route may supplement this pathway. All membrane-localized enzymes are coloured dark green in the image. First, dihydroxyacetone phosphate (or glycerone phosphate) from glycolysis is used by the cytosolic enzyme glycerol-3-phosphate dehydrogenase [NAD(+)] to synthesize sn-glycerol 3-phosphate. Second, the mitochondrial outer membrane enzyme glycerol-3-phosphate acyltransferase esterifies an acyl-group to the sn-1 position of sn-glycerol 3-phosphate to form 1-acyl-sn-glycerol 3-phosphate (lysophosphatidic acid or LPA). Third, the enzyme 1-acyl-sn-glycerol-3-phosphate acyltransferase converts LPA into phosphatidic acid (PA or 1,2-diacyl-sn-glycerol 3-phosphate) by esterifying an acyl-group to the sn-2 position of the glycerol backbone. PA is then transferred to the inner mitochondrial membrane to continue cardiolipin synthesis. Fourth, magnesium-dependent phosphatidate cytidylyltransferase catalyzes the conversion of PA into CDP-diacylglycerol. Fifth, CDP-diacylglycerol--glycerol-3-phosphate 3-phosphatidyltransferase synthesizes phosphatidylglycerophosphate (PGP). Sixth, phosphatidylglycerophosphatase and protein-tyrosine phosphatase dephosphorylates PGP to form phosphatidylglycerol (PG). Last, cardiolipin synthase catalyzes the synthesis of cardiolipin by transferring a phosphatidyl group from a second CDP-diacylglycerol to PG. It requires a divalent metal cation cofactor.

Proteins:
Glycerol-3-phosphate dehydrogenase [NAD(+)], cytoplasmic (GPD1, P21695); 1-Acyl-sn-glycerol-3-phosphate acyltransferase epsilon (AGPAT5, Q9NUQ2); Phosphatidate cytidylyltransferase 2 (CDS2, O95674); CDP-diacylglycerol--glycerol-3-phosphate 3-phosphatidyltransferase, mitochondrial (PGS1, Q32NB8); Phosphatidylglycerophosphatase and protein-tyrosine phosphatase 1 (PTPMT1, Q8WUK0); Cardiolipin synthase (CRLS1, Q9UJA2); Glycerol-3-phosphate acyltransferase

Genes in the diagram:
GPAM

Metabolites:
CDP-DG(18:2(9Z,12Z)/22:5(7Z,10Z,13Z,16Z,19Z)); CDP-DG(22:6(4Z,7Z,10Z,13Z,16Z,19Z)/18:0); Coenzyme A; Cytidine monophosphate; Cytidine triphosphate; Dihydroxyacetone phosphate; Docosahexaenoyl-CoA; Glycerol 3-phosphate; Hydrogen Ion; LysoPA(22:6(4Z,7Z,10Z,13Z,16Z,19Z)/0:0); NAD; NADH; PA(22:6(4Z,7Z,10Z,13Z,16Z,19Z)/18:0); PG(16:0/16:0); PGP(22:6(4Z,7Z,10Z,13Z,16Z,19Z)/18:0); Phosphate; Pyrophosphate; Stearoyl-CoA; Water

Reactions among these elements:
1. Dihydroxyacetone phosphate + NADH => Glycerol 3-phosphate + NAD; enzyme: Glycerol-3-phosphate dehydrogenase [NAD(+)], cytoplasmic (GPD1)
2. Docosahexaenoyl-CoA + Glycerol 3-phosphate => Coenzyme A + LysoPA(22:6(4Z,7Z,10Z,13Z,16Z,19Z)/0:0); enzyme: Glycerol-3-phosphate acyltransferase (GPAM)
3. LysoPA(22:6(4Z,7Z,10Z,13Z,16Z,19Z)/0:0) + Stearoyl-CoA => PA(22:6(4Z,7Z,10Z,13Z,16Z,19Z)/18:0) + Coenzyme A; enzyme: 1-Acyl-sn-glycerol-3-phosphate acyltransferase epsilon (AGPAT5)
4. Cytidine triphosphate + PA(22:6(4Z,7Z,10Z,13Z,16Z,19Z)/18:0) => Pyrophosphate + CDP-DG(22:6(4Z,7Z,10Z,13Z,16Z,19Z)/18:0); enzyme: Phosphatidate cytidylyltransferase 2 (CDS2)
5. CDP-DG(22:6(4Z,7Z,10Z,13Z,16Z,19Z)/18:0) + Glycerol 3-phosphate => PGP(22:6(4Z,7Z,10Z,13Z,16Z,19Z)/18:0) + Cytidine monophosphate; enzyme: CDP-diacylglycerol--glycerol-3-phosphate 3-phosphatidyltransferase, mitochondrial (PGS1)

References:
PMID 16678169, PMID 21173190, PMID 22409430, PMID 18238778, PMID 16460752, PMID 24549054, PMID 7772607, PMID 14702039, PMID 17974005